AGORA2 Staphylococcus epidermidis NIH06004: Unassigned
Organism: Staphylococcus epidermidis NIH06004
4 reactions and 7 genes.

reaction | equation | compartment | EC | gene rule | PMID
OAADC: Oxaloacetate Decarboxylase | H+ + Oxaloacetate → CO2 + Pyruvate | cytosol | 1.1.1.38, 1.1.1.40, 4.1.1.-, 4.1.1.3 | WP_002469363.1 or HMPREF1389_RS04800 | -
r0339: ATP:(R)-Glycerate 3-Phosphotransferase Ec:2.7.1.31 | ATP + D-glycerate → 3-Phospho-D-glycerate + ADP + H+ | cytosol | 2.7.1.31 | HMPREF1389_RS05570 or WP_002456129.1 or HMPREF1389_RS11165 or WP_002456652.1 | -
r0422: Isocitrate:NADP+ Oxidoreductase (Decarboxylating) Ec:1.1.1.42 | Isocitrate + NADP+ ⇌ oxalatosuccinate(3-) + H+ + NADPH | cytosol | 1.1.1.42 | HMPREF1389_RS02670 | -
r0082: Oxalosuccinate:NADP+ Oxidoreductase (Decarboxylating) Ec:1.1.1.42 | oxalatosuccinate(3-) + H+ → 2-Oxoglutarate + CO2 | cytosol | 1.1.1.42 | HMPREF1389_RS02670 | -

Genes: WP_002469363.1, HMPREF1389_RS04800, HMPREF1389_RS02670, HMPREF1389_RS05570, WP_002456129.1, HMPREF1389_RS11165, WP_002456652.1